# Glycerophospholipid metabolism - Lactobacillus amylovorus GRL 1112
KEGG pathway lam00564
Organism: Lactobacillus amylovorus GRL 1112 (Prokaryotes > Bacteria > Bacilli > Lactobacillus)
The steps and any description are KEGG's general ones. This genome's genes are matched to them by orthology.
Class: Metabolism > Lipid metabolism

Reactions:
- Phosphatidate => CDP-diacylglycerol. CTP + Phosphatidate <=> Diphosphate + CDP-diacylglycerol (R01799, EC 2.7.7.41). Catalysed by phosphatidate cytidylyltransferase: LA2_07150.
- 1,2-Diacyl-sn-glycerol => Phosphatidate. ATP + 1,2-Diacyl-sn-glycerol <=> ADP + Phosphatidate (R02240, EC 2.7.1.107). Catalysed by diacylglycerol kinase (ATP): LA2_02880.
- sn-Glycero-3-phosphocholine => sn-Glycerol 3-phosphate + Choline. sn-Glycero-3-phosphocholine + H2O <=> Choline + sn-Glycerol 3-phosphate (R01030, EC 3.1.4.46). Catalysed by glycerophosphoryl diester phosphodiesterase: LA2_00595, LA2_02305, LA2_02660.
- sn-Glycerol 3-phosphate <=> Glycerone phosphate. sn-Glycerol 3-phosphate + NAD+ <=> Glycerone phosphate + NADH + H+ (R00842, EC 1.1.1.94). Catalysed by glycerol-3-phosphate dehydrogenase (NAD(P)+): gpsA (LA2_03495).
- 1-Acyl-sn-glycerol 3-phosphate => Phosphatidate. Phosphatidate + CoA <=> 1-Acyl-sn-glycerol 3-phosphate + Acyl-CoA (R02241, EC 2.3.1.51). Catalysed by 1-acyl-sn-glycerol-3-phosphate acyltransferase: LA2_07185.
- sn-Glycerol 3-phosphate <=> Glycerone phosphate. sn-Glycerol 3-phosphate + NADP+ <=> Glycerone phosphate + NADPH + H+ (R00844, EC 1.1.1.94). Catalysed by glycerol-3-phosphate dehydrogenase (NAD(P)+): gpsA.
- sn-Glycerol 3-phosphate => CDP-glycerol. CTP + sn-Glycerol 3-phosphate <=> Diphosphate + CDP-glycerol (R00856, EC 2.7.7.39). Catalysed by glycerol-3-phosphate cytidylyltransferase: LA2_02795.
- sn-Glycerol 3-phosphate => 1-Acyl-sn-glycerol 3-phosphate. Acyl phosphate + sn-Glycerol 3-phosphate <=> 1-Acyl-sn-glycerol 3-phosphate + Orthophosphate (R12241, EC 2.3.1.275). Catalysed by acyl phosphate:glycerol-3-phosphate acyltransferase: LA2_01085, LA2_06280.
- sn-Glycero-3-phosphoethanolamine => Ethanolamine + sn-Glycerol 3-phosphate. sn-Glycero-3-phosphoethanolamine + H2O <=> Ethanolamine + sn-Glycerol 3-phosphate (R01470, EC 3.1.4.46). Catalysed by glycerophosphoryl diester phosphodiesterase: LA2_00595, LA2_02305, LA2_02660.
- CDP-diacylglycerol => Phosphatidylglycerophosphate. CDP-diacylglycerol + sn-Glycerol 3-phosphate <=> CMP + Phosphatidylglycerophosphate (R01801, EC 2.7.8.5). Catalysed by CDP-diacylglycerol---glycerol-3-phosphate 3-phosphatidyltransferase: LA2_03430.
- Phosphatidylglycerophosphate => Phosphatidylglycerol. Phosphatidylglycerophosphate + H2O <=> Phosphatidylglycerol + Orthophosphate (R02029, EC 3.1.3.27). Catalysed by phosphatidylglycerophosphatase: LA2_08575.
- Phosphatidylglycerol => Cardiolipin. 2 Phosphatidylglycerol <=> Cardiolipin + Glycerol (R07390, EC 2.7.8.-). Catalysed by cardiolipin synthase A/B: LA2_00690, LA2_06965.
